# Biosynthesis of secondary metabolites - Sphingomonas hankookensis (part 1 of 3)
KEGG pathway shan01110
Organism: Sphingomonas hankookensis (Prokaryotes > Bacteria > Alphaproteobacteria > Sphingomonas)
Derived from the reference map by orthology, which does not show that the pathway is active here.
Class: Pathway map

Valine/isoleucine biosynthesis, pyruvate => valine / 2-oxobutanoate => isoleucine (module M00019, complete in this genome):
1. Pyruvate <=> (S)-2-Acetolactate. (S)-2-Acetolactate + CO2 <=> 2 Pyruvate (R00226, EC 2.2.1.6). Catalysed by acetolactate synthase I/II/III large subunit: PPZ50_04430, PPZ50_11630; acetolactate synthase I/III small subunit: ilvN (PPZ50_11635).
2. (S)-2-Acetolactate <=> 3-Hydroxy-3-methyl-2-oxobutanoic acid (R05071, EC 1.1.1.86). Catalysed by ketol-acid reductoisomerase: ilvC (PPZ50_11640).
3. 3-Hydroxy-3-methyl-2-oxobutanoic acid <=> (R)-2,3-Dihydroxy-3-methylbutanoate. (R)-2,3-Dihydroxy-3-methylbutanoate + NADP+ <=> 3-Hydroxy-3-methyl-2-oxobutanoic acid + NADPH + H+ (R04440, EC 1.1.1.86). Catalysed by ketol-acid reductoisomerase: ilvC.
Alternative to steps 2-3: (S)-2-Acetolactate => (R)-2,3-Dihydroxy-3-methylbutanoate. (R)-2,3-Dihydroxy-3-methylbutanoate + NADP+ <=> (S)-2-Acetolactate + NADPH + H+ (R04439, EC 1.1.1.86). Catalysed by ketol-acid reductoisomerase: ilvC.
4. (R)-2,3-Dihydroxy-3-methylbutanoate <=> 3-Methyl-2-oxobutanoic acid. (R)-2,3-Dihydroxy-3-methylbutanoate <=> 3-Methyl-2-oxobutanoic acid + H2O (R04441, EC 4.2.1.9). Catalysed by dihydroxy-acid dehydratase: ilvD (PPZ50_09075).
5. 3-Methyl-2-oxobutanoic acid <=> L-Valine. L-Valine + 2-Oxoglutarate <=> 3-Methyl-2-oxobutanoic acid + L-Glutamate (R01214, EC 2.6.1.42). Catalysed by branched-chain amino acid aminotransferase: PPZ50_12710.
6. New starting compound: 2-Oxobutanoate <=> (S)-2-Aceto-2-hydroxybutanoate. Pyruvate + 2-Oxobutanoate <=> (S)-2-Aceto-2-hydroxybutanoate + CO2 (R08648, EC 2.2.1.6). Catalysed by acetolactate synthase I/II/III large subunit: PPZ50_04430, PPZ50_11630; acetolactate synthase I/III small subunit: ilvN.
7. (S)-2-Aceto-2-hydroxybutanoate <=> (R)-3-Hydroxy-3-methyl-2-oxopentanoate (R05069, EC 1.1.1.86). Catalysed by ketol-acid reductoisomerase: ilvC.
8. (R)-3-Hydroxy-3-methyl-2-oxopentanoate <=> (R)-2,3-Dihydroxy-3-methylpentanoate. (R)-2,3-Dihydroxy-3-methylpentanoate + NADP+ <=> (R)-3-Hydroxy-3-methyl-2-oxopentanoate + NADPH + H+ (R05068, EC 1.1.1.86). Catalysed by ketol-acid reductoisomerase: ilvC.
9. (R)-2,3-Dihydroxy-3-methylpentanoate <=> (S)-3-Methyl-2-oxopentanoic acid. (R)-2,3-Dihydroxy-3-methylpentanoate <=> (S)-3-Methyl-2-oxopentanoic acid + H2O (R05070, EC 4.2.1.9). Catalysed by dihydroxy-acid dehydratase: ilvD.
10. (S)-3-Methyl-2-oxopentanoic acid <=> L-Isoleucine. L-Isoleucine + 2-Oxoglutarate <=> (S)-3-Methyl-2-oxopentanoic acid + L-Glutamate (R02199, EC 2.6.1.42). Catalysed by branched-chain amino acid aminotransferase: PPZ50_12710.

Histidine biosynthesis, PRPP => histidine (module M00026, complete in this genome):
1. 5-Phospho-alpha-D-ribose 1-diphosphate <=> 1-(5-Phospho-D-ribosyl)-ATP. 1-(5-Phospho-D-ribosyl)-ATP + Diphosphate <=> ATP + 5-Phospho-alpha-D-ribose 1-diphosphate (R01071, EC 2.4.2.17). Catalysed by ATP phosphoribosyltransferase: hisG (PPZ50_04935).
2. 1-(5-Phospho-D-ribosyl)-ATP <=> Phosphoribosyl-AMP. 1-(5-Phospho-D-ribosyl)-ATP + H2O <=> Phosphoribosyl-AMP + Diphosphate (R04035, EC 3.6.1.31). Catalysed by phosphoribosyl-ATP pyrophosphohydrolase: PPZ50_16400.
3. Phosphoribosyl-AMP <=> 5-(5-Phospho-D-ribosylaminoformimino)-1-(5-phosphoribosyl)-imidazole-4-carboxamide. Phosphoribosyl-AMP + H2O <=> 5-(5-Phospho-D-ribosylaminoformimino)-1-(5-phosphoribosyl)-imidazole-4-carboxamide (R04037, EC 3.5.4.19). Catalysed by phosphoribosyl-AMP cyclohydrolase: hisI (PPZ50_09175).
4. 5-(5-Phospho-D-ribosylaminoformimino)-1-(5-phosphoribosyl)-imidazole-4-carboxamide <=> N-(5'-Phospho-D-1'-ribulosylformimino)-5-amino-1-(5''-phospho-D-ribosyl)-4-imidazolecarboxamide (R04640, EC 5.3.1.16). Catalysed by phosphoribosylformimino-5-aminoimidazole carboxamide ribotide isomerase: hisA (PPZ50_16385).
5. N-(5'-Phospho-D-1'-ribulosylformimino)-5-amino-1-(5''-phospho-D-ribosyl)-4-imidazolecarboxamide <=> D-erythro-1-(Imidazol-4-yl)glycerol 3-phosphate. N-(5'-Phospho-D-1'-ribulosylformimino)-5-amino-1-(5''-phospho-D-ribosyl)-4-imidazolecarboxamide + L-Glutamine <=> D-erythro-1-(Imidazol-4-yl)glycerol 3-phosphate + 1-(5'-Phosphoribosyl)-5-amino-4-imidazolecarboxamide + L-Glutamate (R04558, EC 4.3.2.10). Catalysed by imidazole glycerol-phosphate synthase subunit HisF: hisF (PPZ50_16390), PPZ50_17985; imidazole glycerol-phosphate synthase subunit HisH: hisH (PPZ50_16380), hisH (PPZ50_17970).
6. D-erythro-1-(Imidazol-4-yl)glycerol 3-phosphate <=> 3-(Imidazol-4-yl)-2-oxopropyl phosphate. D-erythro-1-(Imidazol-4-yl)glycerol 3-phosphate <=> 3-(Imidazol-4-yl)-2-oxopropyl phosphate + H2O (R03457, EC 4.2.1.19). Catalysed by imidazoleglycerol-phosphate dehydratase: hisB (PPZ50_16370).
7. 3-(Imidazol-4-yl)-2-oxopropyl phosphate <=> L-Histidinol phosphate. L-Histidinol phosphate + 2-Oxoglutarate <=> 3-(Imidazol-4-yl)-2-oxopropyl phosphate + L-Glutamate (R03243, EC 2.6.1.9). Catalysed by histidinol-phosphate aminotransferase: hisC (PPZ50_03530).
8. L-Histidinol phosphate <=> L-Histidinol. L-Histidinol phosphate + H2O <=> L-Histidinol + Orthophosphate (R03013, EC 3.1.3.15). Catalysed by histidinol-phosphatase: hisN (PPZ50_02850).
9. L-Histidinol <=> L-Histidinal. L-Histidinol + NAD+ <=> L-Histidinal + NADH + H+ (R03012, EC 1.1.1.23). Catalysed by histidinol dehydrogenase: hisD (PPZ50_04940).
10. L-Histidinal <=> L-Histidine. L-Histidinal + H2O + NAD+ <=> L-Histidine + NADH + H+ (R01163, EC 1.1.1.23). Catalysed by histidinol dehydrogenase: hisD.

Shikimate pathway, phosphoenolpyruvate + erythrose-4P => chorismate (module M00022, complete in this genome):
1. Phosphoenolpyruvate + D-Erythrose 4-phosphate <=> 2-Dehydro-3-deoxy-D-arabino-heptonate 7-phosphate. Phosphoenolpyruvate + D-Erythrose 4-phosphate + H2O <=> 2-Dehydro-3-deoxy-D-arabino-heptonate 7-phosphate + Orthophosphate (R01826, EC 2.5.1.54). Catalysed by 3-deoxy-7-phosphoheptulonate synthase: PPZ50_10360.
2. 2-Dehydro-3-deoxy-D-arabino-heptonate 7-phosphate <=> 3-Dehydroquinate. 2-Dehydro-3-deoxy-D-arabino-heptonate 7-phosphate <=> 3-Dehydroquinate + Orthophosphate (R03083, EC 4.2.3.4). Catalysed by 3-dehydroquinate synthase: aroB (PPZ50_11755).
3. 3-Dehydroquinate <=> 3-Dehydroshikimate. 3-Dehydroquinate <=> 3-Dehydroshikimate + H2O (R03084, EC 4.2.1.10). Catalysed by 3-dehydroquinate dehydratase II: aroQ (PPZ50_04410).
4. 3-Dehydroshikimate <=> Shikimate. Shikimate + NADP+ <=> 3-Dehydroshikimate + NADPH + H+ (R02413, EC 1.1.1.25). Catalysed by shikimate dehydrogenase: PPZ50_02550.
5. Shikimate <=> Shikimate 3-phosphate. ATP + Shikimate <=> ADP + Shikimate 3-phosphate (R02412, EC 2.7.1.71). Catalysed by shikimate kinase: PPZ50_11750.
6. Shikimate 3-phosphate <=> 5-O-(1-Carboxyvinyl)-3-phosphoshikimate. Phosphoenolpyruvate + Shikimate 3-phosphate <=> Orthophosphate + 5-O-(1-Carboxyvinyl)-3-phosphoshikimate (R03460, EC 2.5.1.19). Catalysed by 3-phosphoshikimate 1-carboxyvinyltransferase: aroA (PPZ50_16135).
7. 5-O-(1-Carboxyvinyl)-3-phosphoshikimate <=> Chorismate. 5-O-(1-Carboxyvinyl)-3-phosphoshikimate <=> Chorismate + Orthophosphate (R01714, EC 4.2.3.5). Catalysed by chorismate synthase: aroC (PPZ50_06780).

Tryptophan biosynthesis, chorismate => tryptophan (module M00023, complete in this genome):
1. Chorismate <=> Anthranilate. Chorismate + Ammonia <=> Anthranilate + Pyruvate + H2O (R00985, EC 4.1.3.27). Catalysed by anthranilate synthase component I: trpE (PPZ50_12625); anthranilate synthase component II: PPZ50_11775. Alternatively: Chorismate + L-Glutamine <=> Anthranilate + Pyruvate + L-Glutamate (R00986, EC 4.1.3.27). Catalysed by anthranilate synthase component I: trpE; anthranilate synthase component II: PPZ50_11775.
2. Anthranilate <=> N-(5-Phospho-D-ribosyl)anthranilate. N-(5-Phospho-D-ribosyl)anthranilate + Diphosphate <=> Anthranilate + 5-Phospho-alpha-D-ribose 1-diphosphate (R01073, EC 2.4.2.18). Catalysed by anthranilate phosphoribosyltransferase: trpD (PPZ50_11780).
3. N-(5-Phospho-D-ribosyl)anthranilate <=> 1-(2-Carboxyphenylamino)-1-deoxy-D-ribulose 5-phosphate (R03509, EC 5.3.1.24). Catalysed by phosphoribosylanthranilate isomerase: PPZ50_07700.
4. 1-(2-Carboxyphenylamino)-1-deoxy-D-ribulose 5-phosphate <=> Indoleglycerol phosphate. 1-(2-Carboxyphenylamino)-1-deoxy-D-ribulose 5-phosphate <=> Indoleglycerol phosphate + CO2 + H2O (R03508, EC 4.1.1.48). Catalysed by indole-3-glycerol phosphate synthase: trpC (PPZ50_11785).
5. Indoleglycerol phosphate <=> L-Tryptophan. L-Serine + Indoleglycerol phosphate <=> L-Tryptophan + D-Glyceraldehyde 3-phosphate + H2O (R02722, EC 4.2.1.20). Catalysed by tryptophan synthase alpha chain: trpA (PPZ50_07685); tryptophan synthase beta chain: trpB (PPZ50_07695).

Glyoxylate cycle (module M00012, complete in this genome):
1. Acetyl-CoA + Oxaloacetate <=> Citrate. Citrate + CoA <=> Acetyl-CoA + H2O + Oxaloacetate (R00351, EC 2.3.3.1). Catalysed by citrate synthase: PPZ50_13205.
2. Citrate <=> cis-Aconitate. Citrate <=> cis-Aconitate + H2O (R01325, EC 4.2.1.3). Catalysed by aconitate hydratase A / 2-methylisocitrate dehydratase: acnA (PPZ50_16460).
3. cis-Aconitate <=> Isocitrate. Isocitrate <=> cis-Aconitate + H2O (R01900, EC 4.2.1.3). Catalysed by aconitate hydratase A / 2-methylisocitrate dehydratase: acnA.
4. Isocitrate <=> Glyoxylate. Isocitrate <=> Succinate + Glyoxylate (R00479, EC 4.1.3.1). Catalysed by isocitrate/methylisocitrate lyase: PPZ50_10390.
5. Acetyl-CoA + Glyoxylate <=> (S)-Malate. (S)-Malate + CoA <=> Acetyl-CoA + H2O + Glyoxylate (R00472, EC 2.3.3.9). Catalysed by malate synthase: PPZ50_01640.
6. (S)-Malate <=> Oxaloacetate. (S)-Malate + NAD+ <=> Oxaloacetate + NADH + H+ (R00342, EC 1.1.1.37). Catalysed by malate dehydrogenase: mdh (PPZ50_01430).

Threonine biosynthesis, aspartate => homoserine => threonine (module M00018, complete in this genome):
1. L-Aspartate <=> 4-Phospho-L-aspartate. ATP + L-Aspartate <=> ADP + 4-Phospho-L-aspartate (R00480, EC 2.7.2.4). Catalysed by aspartate kinase: PPZ50_02190.
2. 4-Phospho-L-aspartate <=> L-Aspartate 4-semialdehyde. L-Aspartate 4-semialdehyde + Orthophosphate + NADP+ <=> 4-Phospho-L-aspartate + NADPH + H+ (R02291, EC 1.2.1.11). Catalysed by aspartate-semialdehyde dehydrogenase: PPZ50_12960.
3. L-Aspartate 4-semialdehyde <=> L-Homoserine. L-Homoserine + NAD+ <=> L-Aspartate 4-semialdehyde + NADH + H+ (R01773, EC 1.1.1.3). Catalysed by homoserine dehydrogenase: PPZ50_01555. Alternatively: L-Homoserine + NADP+ <=> L-Aspartate 4-semialdehyde + NADPH + H+ (R01775, EC 1.1.1.3). Catalysed by homoserine dehydrogenase: PPZ50_01555.
4. L-Homoserine <=> O-Phospho-L-homoserine. ATP + L-Homoserine <=> ADP + O-Phospho-L-homoserine (R01771, EC 2.7.1.39). Catalysed by homoserine kinase type II: thrB (PPZ50_06480).
5. O-Phospho-L-homoserine <=> L-Threonine. O-Phospho-L-homoserine + H2O <=> L-Threonine + Orthophosphate (R01466, EC 4.2.3.1). Catalysed by threonine synthase: PPZ50_03730, thrC (PPZ50_04130).

Lycopene biosynthesis, geranylgeranyl-PP => lycopene (module M00097, complete in this genome):
1. Geranylgeranyl diphosphate <=> Prephytoene diphosphate. 2 Geranylgeranyl diphosphate <=> Diphosphate + Prephytoene diphosphate (R02065, EC 2.5.1.32). Catalysed by 15-cis-phytoene synthase: PPZ50_03060.
2. Prephytoene diphosphate <=> 15-cis-Phytoene. Prephytoene diphosphate <=> Diphosphate + 15-cis-Phytoene (R04218, EC 2.5.1.32). Catalysed by 15-cis-phytoene synthase: PPZ50_03060.
3. 15-cis-Phytoene <=> 15,9'-dicis-Phytofluene. Reaction R09653. No gene is listed for this step.
4. 15,9'-dicis-Phytofluene <=> 9,15,9'-tricis-zeta-Carotene. Reaction R09654. No gene is listed for this step.
5. 9,15,9'-tricis-zeta-Carotene <=> 9,9'-dicis-zeta-Carotene. Reaction R09655. No gene is listed for this step.
6. 9,9'-dicis-zeta-Carotene <=> 7,9,9'-tricis-Neurosporene. Reaction R09656. No gene is listed for this step.
7. 7,9,9'-tricis-Neurosporene <=> 7,9,7',9'-tetracis-Lycopene. Reaction R09658. No gene is listed for this step.
8. 7,9,7',9'-tetracis-Lycopene <=> Lycopene. Reaction R07512. No gene is listed for this step.
9. From the product of step 2: 15-cis-Phytoene <=> all-trans-Phytofluene. 15-cis-Phytoene + Acceptor <=> all-trans-Phytofluene + Reduced acceptor (R09692, EC 1.3.99.28, 1.3.99.29, 1.3.99.31). Catalysed by phytoene desaturase: PPZ50_03070.
10. all-trans-Phytofluene <=> all-trans-zeta-Carotene. all-trans-Phytofluene + Acceptor <=> all-trans-zeta-Carotene + Reduced acceptor (R04787, EC 1.3.99.28, 1.3.99.29, 1.3.99.31). Catalysed by phytoene desaturase: PPZ50_03070.
11. all-trans-zeta-Carotene <=> all-trans-Neurosporene. all-trans-zeta-Carotene + Reduced acceptor + Oxygen <=> all-trans-Neurosporene + 2 H2O + Acceptor (R04798, EC 1.3.99.26, 1.3.99.28, 1.3.99.31). Catalysed by phytoene desaturase: PPZ50_03070.
12. all-trans-Neurosporene <=> Lycopene. all-trans-Neurosporene + Reduced acceptor + Oxygen <=> Lycopene + Acceptor + 2 H2O (R04800, EC 1.3.99.26, 1.3.99.31). Catalysed by phytoene desaturase: PPZ50_03070.

Leucine biosynthesis, 2-oxoisovalerate => 2-oxoisocaproate (module M00432, complete in this genome):
1. 3-Methyl-2-oxobutanoic acid + Acetyl-CoA <=> alpha-Isopropylmalate. alpha-Isopropylmalate + CoA <=> Acetyl-CoA + 3-Methyl-2-oxobutanoic acid + H2O (R01213, EC 2.3.3.13). Catalysed by 2-isopropylmalate synthase: leuA (PPZ50_11650).
2. alpha-Isopropylmalate <=> (2R,3S)-3-Isopropylmalate. alpha-Isopropylmalate <=> 2-Isopropylmaleate + H2O (R03968, EC 4.2.1.33). Catalysed by 3-isopropylmalate/(R)-2-methylmalate dehydratase large subunit: leuC (PPZ50_04455); 3-isopropylmalate/(R)-2-methylmalate dehydratase small subunit: leuD (PPZ50_04465). Then: (2R,3S)-3-Isopropylmalate <=> 2-Isopropylmaleate + H2O (R04001, EC 4.2.1.33). Catalysed by 3-isopropylmalate/(R)-2-methylmalate dehydratase large subunit: leuC; 3-isopropylmalate/(R)-2-methylmalate dehydratase small subunit: leuD.
3. (2R,3S)-3-Isopropylmalate => 4-Methyl-2-oxopentanoate. (2R,3S)-3-Isopropylmalate + NAD+ <=> (2S)-2-Isopropyl-3-oxosuccinate + NADH + H+ (R04426, EC 1.1.1.85). Catalysed by 3-isopropylmalate dehydrogenase: leuB (PPZ50_14935). Then: 4-Methyl-2-oxopentanoate + CO2 <=> (2S)-2-Isopropyl-3-oxosuccinate (R01652). Non-enzymatic.

Phenylalanine biosynthesis, chorismate => phenylpyruvate => phenylalanine (module M00024, complete in this genome):
1. Chorismate <=> Prephenate (R01715, EC 5.4.99.5). Catalysed by chorismate mutase: PPZ50_02215.
2. Prephenate <=> Phenylpyruvate. Prephenate <=> Phenylpyruvate + H2O + CO2 (R01373, EC 4.2.1.51). Catalysed by prephenate dehydratase: PPZ50_03025.
3. Phenylpyruvate <=> L-Phenylalanine. L-Phenylalanine + 2-Oxoglutarate <=> Phenylpyruvate + L-Glutamate (R00694, EC 2.6.1.1, 2.6.1.57, 2.6.1.9). Catalysed by aspartate aminotransferase: PPZ50_02315; histidinol-phosphate aminotransferase: hisC; aromatic-amino-acid transaminase: PPZ50_02440.

Tyrosine biosynthesis, chorismate => arogenate => tyrosine (module M00040, complete in this genome):
1. Chorismate <=> Prephenate. Reaction R01715 (PPZ50_02215), as in step 1 of module M00024.
2. Prephenate <=> L-Arogenate. Oxaloacetate + L-Arogenate <=> L-Aspartate + Prephenate (R01731, EC 2.6.1.57). Catalysed by aromatic-amino-acid transaminase: PPZ50_02440.
3. L-Arogenate <=> L-Tyrosine. L-Arogenate + NAD+ <=> L-Tyrosine + CO2 + NADH + H+ (R00732, EC 1.3.1.43). Catalysed by cyclohexadieny/prephenate dehydrogenase: PPZ50_03535.

Cysteine biosynthesis, serine => cysteine (module M00021, complete in this genome):
1. L-Serine <=> O-Acetyl-L-serine. L-Serine + Acetyl-CoA <=> O-Acetyl-L-serine + CoA (R00586, EC 2.3.1.30). Catalysed by serine O-acetyltransferase: PPZ50_07735, PPZ50_16065.
2. O-Acetyl-L-serine + Hydrogen sulfide <=> L-Cysteine. O-Acetyl-L-serine + Hydrogen sulfide <=> L-Cysteine + Acetate (R00897, EC 2.5.1.47). Catalysed by cysteine synthase: cysK (PPZ50_07615), PPZ50_08720, PPZ50_15885.

Riboflavin biosynthesis, plants and bacteria, GTP => riboflavin/FMN/FAD (module M00125, partly present):
1. GTP <=> 2,5-Diamino-6-(5-phospho-D-ribosylamino)pyrimidin-4(3H)-one. GTP + 4 H2O <=> Formate + 2,5-Diamino-6-(5-phospho-D-ribosylamino)pyrimidin-4(3H)-one + 2 Orthophosphate (R00425, EC 3.5.4.25). Catalysed by GTP cyclohydrolase II: ribA (PPZ50_02815); 3,4-dihydroxy 2-butanone 4-phosphate synthase / GTP cyclohydrolase II: ribB (PPZ50_01680).
2. 2,5-Diamino-6-(5-phospho-D-ribosylamino)pyrimidin-4(3H)-one <=> 5-Amino-6-(5'-phosphoribosylamino)uracil. 2,5-Diamino-6-(5-phospho-D-ribosylamino)pyrimidin-4(3H)-one + H2O <=> 5-Amino-6-(5'-phosphoribosylamino)uracil + Ammonia (R03459, EC 3.5.4.26). Catalysed by diaminohydroxyphosphoribosylaminopyrimidine deaminase / 5-amino-6-(5-phosphoribosylamino)uracil reductase: ribD (PPZ50_01690).
3. 5-Amino-6-(5'-phosphoribosylamino)uracil <=> 5-Amino-6-(5'-phospho-D-ribitylamino)uracil. 5-Amino-6-(5'-phospho-D-ribitylamino)uracil + NADP+ <=> 5-Amino-6-(5'-phosphoribosylamino)uracil + NADPH + H+ (R03458, EC 1.1.1.193). Catalysed by diaminohydroxyphosphoribosylaminopyrimidine deaminase / 5-amino-6-(5-phosphoribosylamino)uracil reductase: ribD.
4. 5-Amino-6-(5'-phospho-D-ribitylamino)uracil <=> 5-Amino-6-(1-D-ribitylamino)uracil. Reaction R07280. No gene is listed for this step.
5. New starting compound: D-Ribulose 5-phosphate <=> L-3,4-Dihydroxybutan-2-one 4-phosphate. D-Ribulose 5-phosphate <=> L-3,4-Dihydroxybutan-2-one 4-phosphate + Formate (R07281, EC 4.1.99.12). Catalysed by 3,4-dihydroxy 2-butanone 4-phosphate synthase / GTP cyclohydrolase II: ribB.
6. 5-Amino-6-(1-D-ribitylamino)uracil + L-3,4-Dihydroxybutan-2-one 4-phosphate <=> 6,7-Dimethyl-8-(D-ribityl)lumazine. 5-Amino-6-(1-D-ribitylamino)uracil + L-3,4-Dihydroxybutan-2-one 4-phosphate <=> 6,7-Dimethyl-8-(D-ribityl)lumazine + 2 H2O + Orthophosphate (R04457, EC 2.5.1.78). Catalysed by 6,7-dimethyl-8-ribityllumazine synthase: ribH (PPZ50_01675).
7. 6,7-Dimethyl-8-(D-ribityl)lumazine <=> Riboflavin. 2 6,7-Dimethyl-8-(D-ribityl)lumazine <=> Riboflavin + 5-Amino-6-(1-D-ribitylamino)uracil (R00066, EC 2.5.1.9). Catalysed by riboflavin synthase: PPZ50_01685.
8. Riboflavin <=> FMN. ATP + Riboflavin <=> ADP + FMN (R00549, EC 2.7.1.26). Catalysed by riboflavin kinase / FMN adenylyltransferase: PPZ50_02000.
9. FMN <=> FAD. ATP + FMN <=> Diphosphate + FAD (R00161, EC 2.7.7.2). Catalysed by riboflavin kinase / FMN adenylyltransferase: PPZ50_02000.

C5 isoprenoid biosynthesis, non-mevalonate pathway (module M00096, partly present):
1. D-Glyceraldehyde 3-phosphate + Pyruvate <=> 1-Deoxy-D-xylulose 5-phosphate. Pyruvate + D-Glyceraldehyde 3-phosphate <=> 1-Deoxy-D-xylulose 5-phosphate + CO2 (R05636, EC 2.2.1.7). Catalysed by 1-deoxy-D-xylulose-5-phosphate synthase: dxs (PPZ50_12765).
2. 1-Deoxy-D-xylulose 5-phosphate <=> 2-C-Methyl-D-erythritol 4-phosphate. 2-C-Methyl-D-erythritol 4-phosphate + NADP+ <=> 1-Deoxy-D-xylulose 5-phosphate + NADPH + H+ (R05688, EC 1.1.1.267). Catalysed by 1-deoxy-D-xylulose-5-phosphate reductoisomerase: PPZ50_11395.
3. 2-C-Methyl-D-erythritol 4-phosphate <=> 4-(Cytidine 5'-diphospho)-2-C-methyl-D-erythritol. 2-C-Methyl-D-erythritol 4-phosphate + CTP <=> 4-(Cytidine 5'-diphospho)-2-C-methyl-D-erythritol + Diphosphate (R05633, EC 2.7.7.60). Catalysed by 2-C-methyl-D-erythritol 4-phosphate cytidylyltransferase / 2-C-methyl-D-erythritol 2,4-cyclodiphosphate synthase: PPZ50_10680.
4. 4-(Cytidine 5'-diphospho)-2-C-methyl-D-erythritol <=> 2-Phospho-4-(cytidine 5'-diphospho)-2-C-methyl-D-erythritol. 4-(Cytidine 5'-diphospho)-2-C-methyl-D-erythritol + ATP <=> 2-Phospho-4-(cytidine 5'-diphospho)-2-C-methyl-D-erythritol + ADP (R05634, EC 2.7.1.148). Catalysed by 4-diphosphocytidyl-2-C-methyl-D-erythritol kinase: PPZ50_09060.
5. 2-Phospho-4-(cytidine 5'-diphospho)-2-C-methyl-D-erythritol <=> 2-C-Methyl-D-erythritol 2,4-cyclodiphosphate. 2-Phospho-4-(cytidine 5'-diphospho)-2-C-methyl-D-erythritol <=> 2-C-Methyl-D-erythritol 2,4-cyclodiphosphate + CMP (R05637, EC 4.6.1.12). Catalysed by 2-C-methyl-D-erythritol 4-phosphate cytidylyltransferase / 2-C-methyl-D-erythritol 2,4-cyclodiphosphate synthase: PPZ50_10680.
6. 2-C-Methyl-D-erythritol 2,4-cyclodiphosphate <=> 1-Hydroxy-2-methyl-2-butenyl 4-diphosphate. 2-C-Methyl-D-erythritol 2,4-cyclodiphosphate + 2 Reduced ferredoxin <=> 1-Hydroxy-2-methyl-2-butenyl 4-diphosphate + H2O + 2 Oxidized ferredoxin (R08689, EC 1.17.7.1). Catalysed by (E)-4-hydroxy-3-methylbut-2-enyl-diphosphate synthase: ispG (PPZ50_13790). Alternatively: 1-Hydroxy-2-methyl-2-butenyl 4-diphosphate + H2O + Oxidized flavodoxin <=> 2-C-Methyl-D-erythritol 2,4-cyclodiphosphate + Reduced flavodoxin (R10859, EC 1.17.7.3). Catalysed by (E)-4-hydroxy-3-methylbut-2-enyl-diphosphate synthase: ispG.
7. 1-Hydroxy-2-methyl-2-butenyl 4-diphosphate <=> Isopentenyl diphosphate. 1-Hydroxy-2-methyl-2-butenyl 4-diphosphate + 2 Reduced ferredoxin + 2 H+ <=> Isopentenyl diphosphate + 2 Oxidized ferredoxin + H2O (R05884, EC 1.17.7.4). Catalysed by 4-hydroxy-3-methylbut-2-en-1-yl diphosphate reductase: ispH (PPZ50_06485).
8. Isopentenyl diphosphate <=> Dimethylallyl diphosphate. Reaction R01123. No gene is listed for this step.

Heme biosynthesis, plants and bacteria, glutamate => heme (module M00121, partly present):
1. L-Glutamate <=> L-Glutamyl-tRNA(Glu). tRNA(Glu) + L-Glutamate + ATP <=> L-Glutamyl-tRNA(Glu) + Diphosphate + AMP (R05578, EC 6.1.1.17). Catalysed by glutamyl-tRNA synthetase: gltX (PPZ50_01705), gltX (PPZ50_13200).
2. L-Glutamyl-tRNA(Glu) <=> (S)-4-Amino-5-oxopentanoate. Reaction R04109. No gene is listed for this step.
3. (S)-4-Amino-5-oxopentanoate <=> 5-Aminolevulinate. 5-Aminolevulinate <=> (S)-4-Amino-5-oxopentanoate (R02272, EC 5.4.3.8). Catalysed by glutamate-1-semialdehyde 2,1-aminomutase: PPZ50_00575.
4. 5-Aminolevulinate <=> Porphobilinogen. 2 5-Aminolevulinate <=> Porphobilinogen + 2 H2O (R00036, EC 4.2.1.24). Catalysed by porphobilinogen synthase: hemB (PPZ50_10425).
5. Porphobilinogen <=> Hydroxymethylbilane. 4 Porphobilinogen + H2O <=> Hydroxymethylbilane + 4 Ammonia (R00084, EC 2.5.1.61). Catalysed by hydroxymethylbilane synthase: hemC (PPZ50_03490).
6. Hydroxymethylbilane <=> Uroporphyrinogen III. Reaction R03165. No gene is listed for this step.
7. Uroporphyrinogen III <=> Coproporphyrinogen III. Uroporphyrinogen III <=> Coproporphyrinogen III + 4 CO2 (R03197, EC 4.1.1.37). Catalysed by uroporphyrinogen decarboxylase: hemE (PPZ50_02535).
8. Coproporphyrinogen III <=> Protoporphyrinogen IX. Coproporphyrinogen III + Oxygen <=> Protoporphyrinogen IX + 2 CO2 + 2 H2O (R03220, EC 1.3.3.3). Catalysed by coproporphyrinogen III oxidase: hemF (PPZ50_08920).
9. Protoporphyrinogen IX => Protoporphyrin. Protoporphyrinogen IX + 3 Acceptor <=> Protoporphyrin + 3 Reduced acceptor (R12605, EC 1.3.99.-). Catalysed by protoporphyrinogen IX oxidase: PPZ50_02530, PPZ50_11100.
10. Protoporphyrin <=> Heme. Protoporphyrin + Fe2+ <=> Heme + 2 H+ (R00310, EC 4.98.1.1). Catalysed by protoporphyrin/coproporphyrin ferrochelatase: hemH (PPZ50_04495).

Lysine biosynthesis, DAP aminotransferase pathway, aspartate => lysine (module M00527, partly present):
1. L-Aspartate <=> 4-Phospho-L-aspartate. Reaction R00480 (PPZ50_02190), as in step 1 of module M00018.
2. 4-Phospho-L-aspartate <=> L-Aspartate 4-semialdehyde. Reaction R02291 (PPZ50_12960), as in step 2 of module M00018.
3. L-Aspartate 4-semialdehyde <=> (2S,4S)-4-Hydroxy-2,3,4,5-tetrahydrodipicolinate. L-Aspartate 4-semialdehyde + Pyruvate <=> (2S,4S)-4-Hydroxy-2,3,4,5-tetrahydrodipicolinate + H2O (R10147, EC 4.3.3.7). Catalysed by 4-hydroxy-tetrahydrodipicolinate synthase: dapA (PPZ50_14330).
4. (2S,4S)-4-Hydroxy-2,3,4,5-tetrahydrodipicolinate <=> 2,3,4,5-Tetrahydrodipicolinate. 2,3,4,5-Tetrahydrodipicolinate + NAD+ + H2O <=> (2S,4S)-4-Hydroxy-2,3,4,5-tetrahydrodipicolinate + NADH + H+ (R04198, EC 1.17.1.8). Catalysed by 4-hydroxy-tetrahydrodipicolinate reductase: dapB (PPZ50_00070). Alternatively: 2,3,4,5-Tetrahydrodipicolinate + NADP+ + H2O <=> (2S,4S)-4-Hydroxy-2,3,4,5-tetrahydrodipicolinate + NADPH + H+ (R04199, EC 1.17.1.8). Catalysed by 4-hydroxy-tetrahydrodipicolinate reductase: dapB.
5. 2,3,4,5-Tetrahydrodipicolinate <=> LL-2,6-Diaminoheptanedioate. Reaction R07613. No gene is listed for this step.
6. LL-2,6-Diaminoheptanedioate <=> meso-2,6-Diaminoheptanedioate. Reaction R02735. No gene is listed for this step.
7. meso-2,6-Diaminoheptanedioate <=> L-Lysine. meso-2,6-Diaminoheptanedioate <=> L-Lysine + CO2 (R00451, EC 4.1.1.20). Catalysed by diaminopimelate decarboxylase: lysA (PPZ50_05250), PPZ50_10080.

Ubiquinone biosynthesis, prokaryotes, chorismate (+ polyprenyl-PP) => ubiquinol (module M00117, partly present):
1. Chorismate <=> 4-Hydroxybenzoate. Reaction R01302. No gene is listed for this step.
2. 4-Hydroxybenzoate + all-trans-Polyprenyl diphosphate <=> 4-Hydroxy-3-polyprenylbenzoate. all-trans-Polyprenyl diphosphate + 4-Hydroxybenzoate <=> 4-Hydroxy-3-polyprenylbenzoate + Diphosphate (R05000, EC 2.5.1.39). Catalysed by 4-hydroxybenzoate polyprenyltransferase: ubiA (PPZ50_13730).
3. 4-Hydroxy-3-polyprenylbenzoate <=> 2-Polyprenylphenol. Reaction R04985. No gene is listed for this step.
4. 2-Polyprenylphenol <=> 2-Polyprenyl-6-hydroxyphenol. Reaction R08768. No gene is listed for this step.
5. 2-Polyprenyl-6-hydroxyphenol <=> 2-Polyprenyl-6-methoxyphenol. 2-Polyprenyl-6-hydroxyphenol + S-Adenosyl-L-methionine <=> 2-Polyprenyl-6-methoxyphenol + S-Adenosyl-L-homocysteine (R08769, EC 2.1.1.222). Catalysed by 2-polyprenyl-6-hydroxyphenyl methylase / 3-demethylubiquinone-9 3-methyltransferase: ubiG (PPZ50_02185).
